Path2Models BMID000000140768: D-Glutamine and D-glutamate metabolism
Organism: Streptomyces griseus subsp. griseus (strain JCM 4626 / NBRC 13350)
7 reactions and 16 genes.
The model assigns no subsystems; reactions are grouped by the KEGG pathway of their KEGG reaction, so a group may be only a fragment of its pathway. Arrows are two-way because the pipeline did not curate directions.

reaction | equation | compartment | EC | gene rule | PMID
MNXR32746_i: L-Glutamine amidohydrolase | H2O + L-glutamine zwitterion <-> NH4(+) + L-glutamate | intracellular | 1.4.1.13, 1.4.7.1, 3.5.1.2, 3.5.1.38, 4.3.3.6, 6.3.5.4, 6.3.5.5 | SGR_5040 or SGR_6768 or SGR_683 or SGR_5264 or SGR_5302 or SGR_5315 or SGR_6473 | -
MNXR32818_i: L-glutamate:NAD+ oxidoreductase (deaminating) | H2O + NAD(+) + L-glutamate <-> H(+) + NADH(2-) + NH4(+) + 2-oxoglutarate | intracellular | 1.4.1.2, 1.4.1.3, 1.4.1.4 | SGR_4536 or SGR_3482 or SGR_2604 or SGR_3484 or SGR_5483 or SGR_5484 | -
MNXR33333_i: L-Glutamate:NADP+ oxidoreductase (deaminating) | H2O + NADP(+) + L-glutamate <-> H(+) + NH4(+) + 2-oxoglutarate + NADPH | intracellular | 1.4.1.13, 1.4.1.2, 1.4.1.3, 1.4.1.4 | SGR_3482 or SGR_2604 or SGR_3484 or SGR_4536 or SGR_5483 or SGR_5484 | -
MNXR6613_i: D-Glutamine amidohydrolase | NH4(+) + D-glutamate <-> D-glutamine + H2O | intracellular | 3.5.1.2, 3.5.1.35, 3.5.1.38 | SGR_5040 or SGR_6768 or SGR_683 | -
MNXR31606_i: glutamate racemase | L-glutamate <-> D-glutamate | intracellular | 5.1.1.3 | SGR_6566 | -
MNXR5205_i: UDP-N-acetylmuramoyl-L-alanine:D-glutamate ligase(ADP-forming) | H(+) + ADP + phosphate + UDP-N-acetylmuramoyl-L-alanyl-D-glutamate(4-) <-> UDP-N-acetylmuramoyl-L-alaninate(3-) + ATP + D-glutamate | intracellular | 6.3.2.9 | SGR_5419 | -
MNXR55986_i: UDP-N-acetylmuramate:L-alanine ligase (ADP-forming) | H(+) + UDP-N-acetylmuramoyl-L-alaninate(3-) + ADP + phosphate <-> ATP + L-alanine zwitterion + UDP-N-acetyl-alpha-D-muramate | intracellular | 6.3.2.8 | SGR_1456 | -